De Novo Triacylglycerol Biosynthesis TG(20:3(8Z,11Z,14Z)/22:1(13Z)/20:4(5Z,8Z,11Z,14Z)) (PW162376)

Organism: Bos taurus
Category: Metabolic
Propagated by homology from PW036080

Summary
A triglyceride (TG, triacylglycerol, TAG, or triacylglyceride) is an ester derived from glycerol and three fatty acids. Triglycerides are the main constituents of body fat in humans and other animals, as well as vegetable fat. They are also present in the blood to enable the bidirectional transference of adipose fat and blood glucose from the liver, and are a major component of human skin oils. (Wikipedia) De novo biosynthesis of triglycerides is also known as the phosphatidic acid pathway, and it is mainly associated with the liver and adipose tissue. All membrane-localized enzymes are coloured dark green in the image. First, dihydroxyacetone phosphate (or glycerone phosphate) from glycolysis is used by the cytosolic enzyme glycerol-3-phosphate dehydrogenase [NAD(+)] to synthesize sn-glycerol 3-phosphate. Second, the mitochondrial outer membrane enzyme glycerol-3-phosphate acyltransferase esterifies an acyl-group to the sn-1 position of sn-glycerol 3-phosphate to form 1-acyl-sn-glycerol 3-phosphate (lysophosphatidic acid or LPA). The next three steps are localized to the endoplasmic reticulum membrane. The enzyme 1-acyl-sn-glycerol-3-phosphate acyltransferase converts LPA into phosphatidic acid (1,2-diacyl-sn-glycerol 3-phosphate) by esterifying an acyl-group to the sn-2 position of the glycerol backbone. Next, magnesium-dependent phosphatidate phosphatase catalyzes the conversion of phosphatidic acid into diacylglycerol. Last, the enzyme diacylglycerol O-acyltransferase synthesizes triacylglycerol from diacylglycerol and a fatty acyl-CoA.

Reactions among these elements
1. Dihydroxyacetone phosphate + NADH => Glycerol 3-phosphate + NAD; catalyst: Glycerol-3-phosphate dehydrogenase [NAD(+)], cytoplasmic (GPD1)
2. Dihomo-γ-Linolenoyl-CoA + Glycerol 3-phosphate => Coenzyme A + LysoPA(20:3(8Z,11Z,14Z)/0:0); catalyst: Glycerol-3-phosphate acyltransferase (GNPAT)
3. LysoPA(20:3(8Z,11Z,14Z)/0:0) + Erucoyl-CoA => Coenzyme A + PA(20:3(8Z,11Z,14Z)/22:1(13Z)); catalyst: 1-Acyl-sn-glycerol-3-phosphate acyltransferase (AGPAT1)
4. PA(20:3(8Z,11Z,14Z)/22:1(13Z)) + Water => DG(20:3(8Z,11Z,14Z)/22:1(13Z)/0:0) + Phosphate; catalyst: Phosphatidate phosphatase
5. DG(20:3(8Z,11Z,14Z)/22:1(13Z)/0:0) + Arachidonyl-CoA => TG(20:3(8Z,11Z,14Z)/22:1(13Z)/20:4(5Z,8Z,11Z,14Z)) + Coenzyme A; catalyst: Diacylglycerol O-acyltransferase

Proteins
Glycerol-3-phosphate dehydrogenase [NAD(+)], cytoplasmic (GPD1, Q5EA88)

Metabolites
Arachidonyl-CoA; Coenzyme A; DG(20:3(8Z,11Z,14Z)/22:1(13Z)/0:0); Dihomo-γ-Linolenoyl-CoA; Dihydroxyacetone phosphate; Erucoyl-CoA; Glycerol 3-phosphate; Hydrogen Ion; LysoPA(20:3(8Z,11Z,14Z)/0:0); NAD; NADH; PA(20:3(8Z,11Z,14Z)/22:1(13Z)); Phosphate; TG(20:3(8Z,11Z,14Z)/22:1(13Z)/20:4(5Z,8Z,11Z,14Z)); Water